Phenylalanine metabolism - Leclercia sp. J807
KEGG pathway lea00360
Organism: Leclercia sp. J807 (Prokaryotes > Bacteria > Enterobacteria > Leclercia)
Projected from a reference pathway through KEGG orthologs, so not all of it need apply to this organism.
Class: Metabolism > Amino acid metabolism

[Phenylacetate degradation, phenylaxetate => acetyl-CoA/succinyl-CoA (module M00878, complete in this genome)]
Step 1: Phenylacetic acid => Phenylacetyl-CoA. ATP + Phenylacetic acid + CoA <=> AMP + Diphosphate + Phenylacetyl-CoA (R02539, EC 6.2.1.30). Catalysed by phenylacetate-CoA ligase: paaF (GNG26_12270).
Step 2: Phenylacetyl-CoA => 2-(1,2-Epoxy-1,2-dihydrophenyl)acetyl-CoA. Phenylacetyl-CoA + Oxygen + NADPH + H+ <=> 2-(1,2-Epoxy-1,2-dihydrophenyl)acetyl-CoA + H2O + NADP+ (R09838, EC 1.14.13.149). Catalysed by ring-1,2-phenylacetyl-CoA epoxidase subunit PaaA: paaA (GNG26_12320); ring-1,2-phenylacetyl-CoA epoxidase subunit PaaB: GNG26_12315; ring-1,2-phenylacetyl-CoA epoxidase subunit PaaC: paaC (GNG26_12310); ring-1,2-phenylacetyl-CoA epoxidase subunit PaaD: paaJ (GNG26_12305); ring-1,2-phenylacetyl-CoA epoxidase subunit PaaE: paaK (GNG26_12300).
Step 3: 2-(1,2-Epoxy-1,2-dihydrophenyl)acetyl-CoA <=> 2-Oxepin-2(3H)-ylideneacetyl-CoA (R09837, EC 5.3.3.18). Catalysed by 2-(1,2-epoxy-1,2-dihydrophenyl)acetyl-CoA isomerase: paaB (GNG26_12290).
Step 4: 2-Oxepin-2(3H)-ylideneacetyl-CoA => 3-Oxo-5,6-dehydrosuberyl-CoA semialdehyde. 2-Oxepin-2(3H)-ylideneacetyl-CoA + H2O <=> 3-Oxo-5,6-dehydrosuberyl-CoA semialdehyde (R09836, EC 3.3.2.12). Catalysed by oxepin-CoA hydrolase / 3-oxo-5,6-dehydrosuberyl-CoA semialdehyde dehydrogenase: paaZ (GNG26_12325).
Step 5: 3-Oxo-5,6-dehydrosuberyl-CoA semialdehyde => 3-Oxo-5,6-dehydrosuberyl-CoA. 3-Oxo-5,6-dehydrosuberyl-CoA semialdehyde + NADP+ + H2O <=> 3-Oxo-5,6-dehydrosuberyl-CoA + NADPH + H+ (R09820, EC 1.2.1.91). Catalysed by oxepin-CoA hydrolase / 3-oxo-5,6-dehydrosuberyl-CoA semialdehyde dehydrogenase: paaZ.
Step 6: 3-Oxo-5,6-dehydrosuberyl-CoA => 5-Carboxy-2-pentenoyl-CoA. 3-Oxo-5,6-dehydrosuberyl-CoA + CoA <=> 5-Carboxy-2-pentenoyl-CoA + Acetyl-CoA (R09839, EC 2.3.1.223). Catalysed by 3-oxo-5,6-didehydrosuberyl-CoA/3-oxoadipyl-CoA thiolase: pcaF (GNG26_12275); 2-(1,2-epoxy-1,2-dihydrophenyl)acetyl-CoA isomerase: paaB.
Step 7: 5-Carboxy-2-pentenoyl-CoA => (3S)-3-Hydroxyadipyl-CoA. 5-Carboxy-2-pentenoyl-CoA + H2O <=> (3S)-3-Hydroxyadipyl-CoA (R06942, EC 4.2.1.17). Catalysed by enoyl-CoA hydratase: GNG26_12295.
Step 8: (3S)-3-Hydroxyadipyl-CoA => 3-Oxoadipyl-CoA. (3S)-3-Hydroxyadipyl-CoA + NAD+ <=> 3-Oxoadipyl-CoA + NADH + H+ (R06941, EC 1.1.1.157). Catalysed by 3-hydroxybutyryl-CoA dehydrogenase: paaC (GNG26_12285).
Step 9: 3-Oxoadipyl-CoA => Succinyl-CoA. Succinyl-CoA + Acetyl-CoA <=> CoA + 3-Oxoadipyl-CoA (R00829, EC 2.3.1.174). Catalysed by 3-oxo-5,6-didehydrosuberyl-CoA/3-oxoadipyl-CoA thiolase: pcaF.

[Further reactions]
- trans-Cinnamate => cis-3-(3-Carboxyethenyl)-3,5-cyclohexadiene-1,2-diol. trans-Cinnamate + Oxygen + NADH + H+ <=> cis-3-(3-Carboxyethenyl)-3,5-cyclohexadiene-1,2-diol + NAD+ (R06783, EC 1.14.12.19). Catalysed by 3-phenylpropionate/trans-cinnamate dioxygenase ferredoxin reductase component: GNG26_18335.
- Phenylpropanoate => cis-3-(Carboxy-ethyl)-3,5-cyclo-hexadiene-1,2-diol. Phenylpropanoate + Oxygen + NADH + H+ <=> cis-3-(Carboxy-ethyl)-3,5-cyclo-hexadiene-1,2-diol + NAD+ (R06782, EC 1.14.12.19). Catalysed by 3-phenylpropionate/trans-cinnamate dioxygenase ferredoxin reductase component: GNG26_18335.
- Phenylacetyl-CoA => Phenylacetic acid. Phenylacetyl-CoA + H2O <=> Phenylacetic acid + CoA (R09840, EC 3.1.2.-). Catalysed by acyl-CoA thioesterase: paaI (GNG26_12280).
- Phenylpyruvate <=> L-Phenylalanine. L-Phenylalanine + 2-Oxoglutarate <=> Phenylpyruvate + L-Glutamate (R00694, EC 2.6.1.1, 2.6.1.57, 2.6.1.9). Catalysed by aspartate aminotransferase: GNG26_07455; histidinol-phosphate aminotransferase: hisC (GNG26_14625); aromatic-amino-acid transaminase: GNG26_01265.
- D-Phenylalanine => Phenylpyruvate. D-Phenylalanine + H2O + Quinone <=> Phenylpyruvate + Ammonia + Hydroquinone (R01374, EC 1.4.5.1). Catalysed by D-amino-acid dehydrogenase: GNG26_13415.
- Phenylacetaldehyde <=> Phenylacetic acid. Phenylacetaldehyde + NAD+ + H2O <=> Phenylacetic acid + NADH + H+ (R02536, EC 1.2.1.39). Catalysed by phenylacetaldehyde dehydrogenase: GNG26_12345.
- 2-Phenylacetamide => Phenylacetic acid. 2-Phenylacetamide + H2O <=> Phenylacetic acid + Ammonia (R02540, EC 3.5.1.4). Catalysed by amidase: GNG26_13330.
- L-Phenylalanine => N-Acetyl-L-phenylalanine. Acetyl-CoA + L-Phenylalanine <=> CoA + N-Acetyl-L-phenylalanine (R00693, EC 2.3.1.53). Catalysed by L-phenylalanine/L-methionine N-acetyltransferase: GNG26_20615.
- L-Phenylalanine => 2-Phenylacetamide. L-Phenylalanine + Oxygen <=> 2-Phenylacetamide + CO2 (R00698, EC 1.11.1.21). Catalysed by catalase-peroxidase: katG (GNG26_21585).
- Phenethylamine <=> Phenylacetaldehyde. Phenethylamine + Oxygen + H2O <=> Phenylacetaldehyde + Ammonia + Hydrogen peroxide (R02613, EC 1.4.3.21). Catalysed by primary-amine oxidase: tynA (GNG26_12330).

[Modules complete in this genome]
- Phenylacetate degradation, phenylaxetate => acetyl-CoA/succinyl-CoA (M00878)
